(-)-dehydrodiconiferyl alcohol degradation in an organism or community that the file does not name
Subsystem of GCA_000012845.1 (dienerlab/2026_strain_course), a genome-scale metabolic model of an organism or community that the file does not name. It holds 5 reactions and 1 gene.

1. Benzaldehyde:NAD+ oxidoreductase (rxn01032_c0), EC 1.2.1.29
   H2O + NAD + Benzaldehyde ⇌ 2 H+ + NADH + Benzoate  (cytosol)
   Genes: CP000140_1_2118

2. Gentisate aldehyde:NAD+ oxidoreductase (rxn01918_c0), EC 1.2.1.29
   H2O + NAD + Gentisate aldehyde ⇌ 2 H+ + NADH + Gentisate  (cytosol)
   Genes: CP000140_1_2118

3. 4-Hydroxyphenylacetaldehyde:NAD+ oxidoreductase (rxn01943_c0), EC 1.2.1.29
   H2O + NAD + 4-Hydroxyphenylacetaldehyde ⇌ 2 H+ + NADH + 4-Hydroxyphenylacetate  (cytosol)
   Genes: CP000140_1_2118

4. 3,4-Dihydroxyphenylacetaldehyde:NAD+ oxidoreductase (rxn02364_c0), EC 1.2.1.29
   H2O + NAD + Protocatechuatealdehyde ⇌ 2 H+ + NADH + Homoprotocatechuate  (cytosol)
   Genes: CP000140_1_2118

5. p-cumic aldehyde:NAD+ oxidoreductase (rxn03550_c0), EC 1.2.1.29
   H2O + NAD + Cuminaldehyde ⇌ 2 H+ + NADH + p-Cumate  (cytosol)
   Genes: CP000140_1_2118